One subsystem of Diaphorobacter-nitroreducens (paromita98/RECONSTRUCTION-OF-GENOME-SCALE-METABOLIC-MODEL), a genome-scale metabolic model of Diaphorobacter nitroreducens: 7 reactions and 3 genes.

1. D-Glucarate hydro-lyase, EC 4.2.1.40
   D-Glucarate → H2O + 5-Dehydro-4-deoxy-D-glucarate  (cytosol)
   Genes: NZ_CP016278_1_1133622_1134944

2. 5-Dehydro-4-deoxy-D-glucarate tartronate-semialdehyde-lyase, EC 4.1.2.20
   5-Dehydro-4-deoxy-D-glucarate ⇌ Pyruvate + Tartronate semialdehyde  (cytosol)
   Genes: NZ_CP016278_1_2752328_2753098

3. rxn02346, EC 4.1.2.20
   Pyruvate + Tartronate semialdehyde ⇌ 2-Dehydro-3-deoxy-D-glucarate  (cytosol)
   Genes: NZ_CP016278_1_2752328_2753098

4. (R)-Glycerate:NAD+ oxidoreductase, EC 1.1.1.60
   H+ + Tartronate semialdehyde + NADH → NAD + Glycerate  (cytosol)

5. ATP:(R)-glycerate 2-phosphotransferase, EC 2.7.1.165
   ATP + Glycerate → H+ + ADP + 2-Phospho-D-glycerate  (cytosol)
   Genes: NZ_CP016278_1_2099935_2098640

6. (R)-Glycerate:NADP+ oxidoreductase, EC 1.1.1.60
   H+ + Tartronate semialdehyde + NADPH → NADP + Glycerate  (cytosol)

7. D-glucarate hydro-lyase, EC 4.2.1.40
   D-Glucarate → H2O + 2-Dehydro-3-deoxy-D-glucarate  (cytosol)
   Genes: NZ_CP016278_1_1133622_1134944

Genes: NZ_CP016278_1_1133622_1134944, NZ_CP016278_1_2752328_2753098, NZ_CP016278_1_2099935_2098640

Subsystem: D-glucarate degradation I